One subsystem of AGORA2 Klebsiella pneumoniae subsp pneumoniae KPNIH17, a genome-scale metabolic model of Klebsiella pneumoniae subsp pneumoniae KPNIH17, version 2.01: 11 reactions and 16 genes.
Reactions are grouped by the subsystem they have in other AGORA2 strains.

1. D-Glutamate hydro-lyase (cyclizing)
   D-Glutamate ⇌ 5-Oxo-D-proline + H2O  (cytoplasm)
   Genes: KPNIH17_RS21000

2. glutamate racemase, EC 5.1.1.3
   D-Glutamate ⇌ L-glutamate  (cytoplasm)
   Genes: 1128951.3.3980.peg

3. L-Alanine Transaminase, EC 2.6.1.2
   2-Oxoglutarate + L-alanine ⇌ L-glutamate + Pyruvate  (cytoplasm)
   Genes: 1128951.3.195.peg

4. ATP:L-glutamate 1-phosphotransferase
   ATP + L-glutamate + H+ ⇌ ADP + L-Glutamyl 1-phosphate  (cytoplasm)
   Genes: KPNIH17_RS18180 or WP_002916508.1

5. Glutamine Synthetase, EC 6.3.1.2
   ATP + L-glutamate + Ammonium → ADP + L-glutamine + H+ + phosphate  (cytoplasm)
   Genes: 1128951.3.3897_18.peg

6. glutaminase, EC 1.4.1.13, 1.4.7.1, 3.5.1.2, 3.5.1.38, 4.3.3.6, 6.3.4.2, 6.3.5.2, 6.3.5.4, 6.3.5.5
   L-glutamine + H2O → L-glutamate + Ammonium  (cytoplasm)
   Genes: 1128951.3.2731.peg

7. Glutamate Decarboxylase, EC 4.1.1.15
   L-glutamate + H+ → 4-Aminobutanoate + CO2  (cytoplasm)
   Genes: WP_002916576.1

8. 4-aminobutyrate transaminase, EC 2.6.1.19
   4-Aminobutanoate + 2-Oxoglutarate → L-glutamate + Succinic semialdehyde  (cytoplasm)
   Genes: KPNIH17_RS16900 or KPNIH17_RS21225

9. glutamate dehydrogenase (NADP), EC 1.4.1.4
   L-glutamate + H2O + NADP+ ⇌ 2-Oxoglutarate + H+ + NADPH + Ammonium  (cytoplasm)
   Genes: 1128951.3.4081_8.peg

10. L-Glutamate:NADP+ oxidoreductase (transaminating), EC 1.4.1.13
   2 L-glutamate + NADP+ ⇌ 2-Oxoglutarate + L-glutamine + H+ + NADPH  (cytoplasm)
   Genes: (KPNIH17_RS26070 or KPNIH17_RS23040) and KPNIH17_RS23045

11. glutamate synthase (NADH2), EC 1.4.1.13
   2-Oxoglutarate + L-glutamine + H+ + NADH → 2 L-glutamate + NAD+  (cytoplasm)
   Genes: 1128951.3.936_1.peg or 1128951.3.937_2.peg

Subsystem: Glutamate metabolism